Pyruvate metabolism in Enterococcus faecium C309
Subsystem of AGORA2 Enterococcus faecium C309, a genome-scale metabolic model of Enterococcus faecium C309, version 2.01. It holds 23 reactions and 42 genes.

- Acetate + ATP <-> Acetyl phosphate + ADP in the cytosol. acetate kinase (EC 2.7.2.1), encoded by E6A31_RS11830 [WP_002286171.1] or Y51_RS0106025.
- Acetyl-CoA + phosphate <-> Acetyl phosphate + CoA in the cytosol. phosphotransacetylase (EC 2.3.1.8), encoded by Y51_RS0116030 or pta [WP_002287068.1].
- (R)-Acetoin <-> (S)-Acetoin in the cytosol. (R)-Acetoin racemase, encoded by Y51_RS0113110 or rpe [WP_002303644.1].
- D-Glyceraldehyde + H+ + NADH <-> Glycerol + NAD+ in the cytosol. alcohol dehydrogenase (glycerol) (EC 1.1.1.1), encoded by WP_002287572.1_A or Y51_RS0109695 or WP_002287572.1_B or E6A31_RS02965 [WP_002287048.1] or E6A31_RS13330 [WP_002288131.1] or Y51_RS0106435 or WP_002303106.1 or E6A31_RS07065 [WP_002321677.1] or E6A31_RS00955 [WP_002294206.1].
- glycerone + Phosphoenolpyruvate -> Dihydroxyacetone phosphate + Pyruvate in the cytosol. Dihydroxyacetone phosphotransferase (EC 2.7.1.121), encoded by Y51_RS0110120 or Y51_RS0110120 or Y51_RS0110110 or Y51_RS0110115.
- Dihydroxyacetone phosphate -> methylglyoxal + phosphate in the cytosol. Methylglyoxal Synthase (EC 4.2.3.3), encoded by Y51_RS0109555 or mgsA [WP_002289508.1].
- Reduced glutathione + methylglyoxal -> (R)-S-lactoylglutathionate(1-) in the cytosol. Lactoylglutathione Lyase (EC 4.4.1.5), encoded by Y51_RS0113475 or gloA [WP_002295115.1].
- H2O + (R)-S-lactoylglutathionate(1-) -> Reduced glutathione + H+ + D-lactate in the cytosol. Hydroxyacylglutathione Hydrolase (EC 3.1.2.6), encoded by Y51_RS0110675.
- 2 Ferricytochrome c + D-lactate -> 2 Ferrocytochrome C + 2 H+ + Pyruvate in the cytosol. D-Lactate dehydrogenase irreversible (EC 1.1.2.4, 1.1.2.5), encoded by Y51_RS0110315.
- 2-Oxobutanoate + H+ + Pyruvate -> (S)-2-Aceto-2-hydroxybutanoate + CO2 in the cytosol. 2-aceto-2-hydroxybutanoate synthase (EC 2.2.1.6), encoded by WP_002293952.1.
- D-lactate + NAD+ <-> H+ + NADH + Pyruvate in the cytosol. D-Lactate Dehydrogenase (EC 1.1.1.28), encoded by Y51_RS0110315 or Y51_RS0110315.
- CoA + Pyruvate -> Acetyl-CoA + Formate in the cytosol. pyruvate formate lyase (EC 2.3.1.54), encoded by Y51_RS0104910 or (Y51_RS0112275 or Y51_RS0104905).
- Acetaldehyde + CoA + NAD+ <-> Acetyl-CoA + H+ + NADH in the cytosol. acetaldehyde dehydrogenase (acetylating) (EC 1.2.1.10), encoded by Y51_RS0106435.
- Acetyl-CoA + Carboxybiotin-carboxyl-carrier protein -> Holocarboxylase (biotin covalent bound to Lys residue of apoC) + Malonyl-CoA in the cytosol. Acetyl-CoA:carbon-dioxide ligase (ADP-forming) (EC 6.4.1.2), encoded by Y51_RS0100400 and Y51_RS0100395.
- Acetyl-CoA + CO2 + Reduced ferredoxin <-> CoA + Oxidized ferredoxin + H+ + Pyruvate in the cytosol. Pyruvate-flavodoxin oxidoreductase (EC 1.2.7.-) (EC 1.2.7.1), encoded by Y51_RS0108960.
- H+ + O2 + phosphate + Pyruvate -> Acetyl phosphate + CO2 + Hydrogen peroxide in the cytosol. pyruvate oxidase (EC 1.2.3.3), encoded by spxB [WP_002288384.1] or Y51_RS0106155.
- D-lactate + Ubiquinone-8 -> Pyruvate + Ubiquinol-8 in the cytosol. D-lactate dehydrogenase (EC 1.1.2.4), encoded by Y51_RS0110315.
- L-lactate -> Acetaldehyde + Formate in the cytosol. S lactate acetaldehyde lyase formate forming, encoded by Y51_RS0111585.
- glycolaldehyde + H+ + NADH <-> 1,2-Ethanediol + NAD+ in the cytosol. Lactaldehyde reductase (glycolaldehyde), encoded by WP_002294171.1 or Y51_RS0106495.
- 2 Ferricytochrome c + L-lactate -> 2 Ferrocytochrome C + 2 H+ + Pyruvate in the cytosol. L-Lactate dehydrogenase, irreversible, encoded by E6A31_RS06465 [WP_002289717.1] or Y51_RS0113155 or E6A31_RS12500 [WP_002287399.1] or Y51_RS0108400.
- L-lactate + Ubiquinone-8 -> Pyruvate + Ubiquinol-8 in the cytosol. L-Lactate dehydrogenase (ubiquinone) (EC 1.1.2.3), encoded by E6A31_RS12500 [WP_002287399.1] or Y51_RS0108400 or E6A31_RS06465 [WP_002289717.1] or Y51_RS0113155.
- L-lactate + Menaquinone 8 -> Menaquinol 8 + Pyruvate in the cytosol. L-Lactate dehydrogenase (menaquinone) (EC 1.1.2.3), encoded by Y51_RS0108400 or E6A31_RS12500 [WP_002287399.1] or E6A31_RS06465 [WP_002289717.1] or Y51_RS0113155.
- Acetate + Diphosphate -> Acetyl phosphate + phosphate in the cytosol. Pyrophosphate:acetate phosphotransferase, encoded by Y51_RS0107670 or WP_002302615.1.

Genes: Y51_RS0106435, Y51_RS0100400, Y51_RS0100395, WP_002293952.1, E6A31_RS11830, Y51_RS0106025, Y51_RS0113110, rpe, WP_002287572.1_A, Y51_RS0109695, WP_002287572.1_B, E6A31_RS02965, E6A31_RS13330, WP_002303106.1, E6A31_RS07065, E6A31_RS00955, Y51_RS0110120, Y51_RS0110110, Y51_RS0110115, Y51_RS0110315, Y51_RS0110675, Y51_RS0111585, WP_002294171.1, Y51_RS0106495, Y51_RS0113475, gloA, E6A31_RS06465, Y51_RS0113155, E6A31_RS12500, Y51_RS0108400, Y51_RS0109555, mgsA, Y51_RS0104910, Y51_RS0112275, Y51_RS0104905, Y51_RS0108960, Y51_RS0107670, WP_002302615.1, Y51_RS0116030, pta, spxB, Y51_RS0106155